Cardiolipin Biosynthesis CL(18:1(11Z)/18:2(9Z,12Z)/18:1(9Z)/18:1(11Z)) (SMP0070576, PW071592)

Organism: Mus musculus
Category: Metabolite Pathway / Metabolic
Propagated by homology from SMP0028680

Reactions:
1. NADH + Dihydroxyacetone phosphate + Hydrogen Ion => NAD + Glycerol 3-phosphate; enzyme: Glycerol-3-phosphate dehydrogenase [NAD(+)], cytoplasmic (Gpd1)
2. Glycerol 3-phosphate + cis-Vaccenoyl-CoA => Coenzyme A + LPA(18:1(11Z)/0:0); enzyme: Glycerol-3-phosphate acyltransferase 1, mitochondrial (Gpam)
3. Linoleoyl-CoA + LPA(18:1(11Z)/0:0) => Coenzyme A + PA(18:1(11Z)/18:2(9Z,12Z)); enzyme: 1-acyl-sn-glycerol-3-phosphate acyltransferase epsilon (Agpat5)
4. Transport: PA(18:1(11Z)/18:2(9Z,12Z)) [Mitochondrial Outer Membrane] => PA(18:1(11Z)/18:2(9Z,12Z)) [Mitochondrial Inner Membrane]
5. PA(18:1(11Z)/18:2(9Z,12Z)) + Cytidine triphosphate => CDP-DG(18:1(11Z)/18:2(9Z,12Z)) + Pyrophosphate; enzyme: Phosphatidate cytidylyltransferase 2 (Cds2); EC 2.7.7.41
6. CDP-DG(18:1(11Z)/18:2(9Z,12Z)) + Glycerol 3-phosphate => Cytidine monophosphate + PGP(18:1(11Z)/18:2(9Z,12Z)); enzyme: CDP-diacylglycerol--glycerol-3-phosphate 3-phosphatidyltransferase, mitochondrial (Pgs1); EC 2.7.8.5
7. PGP(18:1(11Z)/18:2(9Z,12Z)) + Water => PG(18:1(11Z)/18:2(9Z,12Z)) + Phosphate; enzyme: Phosphatidylglycerophosphatase and protein-tyrosine phosphatase 1 (Ptpmt1)
8. CDP-DG(18:1(9Z)/18:1(11Z)) + PG(18:1(11Z)/18:2(9Z,12Z)) => Cytidine monophosphate + CL(18:1(11Z)/18:2(9Z,12Z)/18:1(9Z)/18:1(11Z)); enzyme: Cardiolipin synthase (CMP-forming) (Crls1)

Linked pathways:
Glycolysis via Dihydroxyacetone phosphate

Proteins:
Glycerol-3-phosphate acyltransferase 1, mitochondrial (Gpam, Q61586); Phosphatidylglycerophosphatase and protein-tyrosine phosphatase 1 (Ptpmt1, Q66GT5); CDP-diacylglycerol--glycerol-3-phosphate 3-phosphatidyltransferase, mitochondrial (Pgs1, Q8BHF7); Phosphatidate cytidylyltransferase 2 (Cds2, Q99L43); 1-acyl-sn-glycerol-3-phosphate acyltransferase epsilon (Agpat5, Q9D1E8); Cardiolipin synthase (CMP-forming) (Crls1, Q80ZM8); Glycerol-3-phosphate dehydrogenase [NAD(+)], cytoplasmic (Gpd1, P13707)

Metabolites:
CDP-DG(18:1(11Z)/18:2(9Z,12Z)); CDP-DG(18:1(9Z)/18:1(11Z)); CL(18:1(11Z)/18:2(9Z,12Z)/18:1(9Z)/18:1(11Z)); Coenzyme A; Cytidine monophosphate; Cytidine triphosphate; Dihydroxyacetone phosphate; Glycerol 3-phosphate; Hydrogen Ion; LPA(18:1(11Z)/0:0); Linoleoyl-CoA; NAD; NADH; PA(18:1(11Z)/18:2(9Z,12Z)); PG(18:1(11Z)/18:2(9Z,12Z)); PGP(18:1(11Z)/18:2(9Z,12Z)); Phosphate; Pyrophosphate; Water; cis-Vaccenoyl-CoA

Summary:
Cardiolipin (CL) is an important component of the inner mitochondrial membrane where it constitutes about 20% of the total lipid composition. It is essential for the optimal function of numerous enzymes that are involved in mitochondrial energy metabolism (Wikipedia). Cardiolipin biosynthesis occurs mainly in the mitochondria, but there also exists an alternative synthesis route for CDP-diacylglycerol that takes place in the endoplasmic reticulum. This second route may supplement this pathway. All membrane-localized enzymes are coloured dark green in the image. First, dihydroxyacetone phosphate (or glycerone phosphate) from glycolysis is used by the cytosolic enzyme glycerol-3-phosphate dehydrogenase [NAD(+)] to synthesize sn-glycerol 3-phosphate. Second, the mitochondrial outer membrane enzyme glycerol-3-phosphate acyltransferase esterifies an acyl-group to the sn-1 position of sn-glycerol 3-phosphate to form 1-acyl-sn-glycerol 3-phosphate (lysophosphatidic acid or LPA). Third, the enzyme 1-acyl-sn-glycerol-3-phosphate acyltransferase converts LPA into phosphatidic acid (PA or 1,2-diacyl-sn-glycerol 3-phosphate) by esterifying an acyl-group to the sn-2 position of the glycerol backbone. PA is then transferred to the inner mitochondrial membrane to continue cardiolipin synthesis. Fourth, magnesium-dependent phosphatidate cytidylyltransferase catalyzes the conversion of PA into CDP-diacylglycerol. Fifth, CDP-diacylglycerol--glycerol-3-phosphate 3-phosphatidyltransferase synthesizes phosphatidylglycerophosphate (PGP). Sixth, phosphatidylglycerophosphatase and protein-tyrosine phosphatase dephosphorylates PGP to form phosphatidylglycerol (PG). Last, cardiolipin synthase catalyzes the synthesis of cardiolipin by transferring a phosphatidyl group from a second CDP-diacylglycerol to PG. It requires a divalent metal cation cofactor.

References:
PMID 22409430